Organism: Bos taurus
Category: Metabolite Pathway / Metabolic
Propagated by homology from SMP0034025

## Reactions among these elements
1. Dihydroxyacetone phosphate + NADH => Glycerol 3-phosphate + NAD; catalysed by Glycerol-3-phosphate dehydrogenase [NAD(+)], cytoplasmic (GPD1)
2. Eicosanoyl-CoA + Glycerol 3-phosphate => Coenzyme A + LysoPA(20:0/0:0); catalysed by Glycerol-3-phosphate acyltransferase (GNPAT)
3. LysoPA(20:0/0:0) + Anteisoheneicosanoyl-CoA => Coenzyme A + PA(20:0/a-21:0); catalysed by 1-Acyl-sn-glycerol-3-phosphate acyltransferase (AGPAT1)
4. PA(20:0/a-21:0) + Water => DG(20:0/a-21:0/0:0) + Phosphate; catalysed by Phosphatidate phosphatase
5. DG(20:0/a-21:0/0:0) + Anteisopentadecanoyl-CoA => TG(20:0/a-21:0/a-15:0) + Coenzyme A; catalysed by Diacylglycerol O-acyltransferase

## Proteins
Glycerol-3-phosphate dehydrogenase [NAD(+)], cytoplasmic (GPD1, Q5EA88)

## Metabolites
Anteisoheneicosanoyl-CoA; Anteisopentadecanoyl-CoA; Coenzyme A; DG(20:0/a-21:0/0:0); Dihydroxyacetone phosphate; Eicosanoyl-CoA; Glycerol 3-phosphate; Hydrogen Ion; LysoPA(20:0/0:0); NAD; NADH; PA(20:0/a-21:0); Phosphate; TG(20:0/a-21:0/a-15:0); Water

## Summary
A triglyceride (TG, triacylglycerol, TAG, or triacylglyceride) is an ester derived from glycerol and three fatty acids. Triglycerides are the main constituents of body fat in humans and other animals, as well as vegetable fat. They are also present in the blood to enable the bidirectional transference of adipose fat and blood glucose from the liver, and are a major component of human skin oils. (Wikipedia) De novo biosynthesis of triglycerides is also known as the phosphatidic acid pathway, and it is mainly associated with the liver and adipose tissue. All membrane-localized enzymes are coloured dark green in the image. First, dihydroxyacetone phosphate (or glycerone phosphate) from glycolysis is used by the cytosolic enzyme glycerol-3-phosphate dehydrogenase [NAD(+)] to synthesize sn-glycerol 3-phosphate. Second, the mitochondrial outer membrane enzyme glycerol-3-phosphate acyltransferase esterifies an acyl-group to the sn-1 position of sn-glycerol 3-phosphate to form 1-acyl-sn-glycerol 3-phosphate (lysophosphatidic acid or LPA). The next three steps are localized to the endoplasmic reticulum membrane. The enzyme 1-acyl-sn-glycerol-3-phosphate acyltransferase converts LPA into phosphatidic acid (1,2-diacyl-sn-glycerol 3-phosphate) by esterifying an acyl-group to the sn-2 position of the glycerol backbone. Next, magnesium-dependent phosphatidate phosphatase catalyzes the conversion of phosphatidic acid into diacylglycerol. Last, the enzyme diacylglycerol O-acyltransferase synthesizes triacylglycerol from diacylglycerol and a fatty acyl-CoA.

## References
PMID 16305752, PMID 16276094, PMID 11860120, PMID 19393038, PMID 11827942, PMID 12077321

Pathway: De Novo Triacylglycerol Biosynthesis TG(20:0/a-21:0/a-15:0) (SMP0159807)